Microbial metabolism in diverse environments - Roseobacter fucihabitans (part 1 of 2)
KEGG pathway rfu01120
Organism: Roseobacter fucihabitans (Prokaryotes > Bacteria > Alphaproteobacteria > Roseobacter)
Derived from the reference map by orthology, which does not show that the pathway is active here.
Class: Pathway map

[Ethylmalonyl pathway (module M00373, complete in this genome)]
1) Acetyl-CoA <=> Acetoacetyl-CoA. 2 Acetyl-CoA <=> CoA + Acetoacetyl-CoA (R00238, EC 2.3.1.9). Catalysed by acetyl-CoA C-acetyltransferase: thlA (ROLI_003450), phaA_1 (ROLI_006990), phaA_2 (ROLI_026880), fadA (ROLI_032500), bktB (ROLI_045040).
2) Acetoacetyl-CoA <=> (R)-3-Hydroxybutanoyl-CoA. (R)-3-Hydroxybutanoyl-CoA + NADP+ <=> Acetoacetyl-CoA + NADPH + H+ (R01977, EC 1.1.1.36). Catalysed by acetoacetyl-CoA reductase: fabG_1 (ROLI_006980).
3) (R)-3-Hydroxybutanoyl-CoA <=> Crotonoyl-CoA. (R)-3-Hydroxybutanoyl-CoA <=> Crotonoyl-CoA + H2O (R03027, EC 4.2.1.55). Catalysed by 3-hydroxybutyryl-CoA dehydratase: phaJ (ROLI_007200).
4) Crotonoyl-CoA <=> (2S)-Ethylmalonyl-CoA. (2S)-Ethylmalonyl-CoA + NADP+ <=> Crotonoyl-CoA + CO2 + NADPH + H+ (R09291, EC 1.3.1.85). Catalysed by crotonyl-CoA carboxylase/reductase: ccr (ROLI_006710).
5) (2S)-Ethylmalonyl-CoA <=> (2R)-Ethylmalonyl-CoA (R09979, EC 5.1.99.1). Catalysed by methylmalonyl-CoA/ethylmalonyl-CoA epimerase: epi (ROLI_036280).
6) (2R)-Ethylmalonyl-CoA <=> (2S)-Methylsuccinyl-CoA (R09292, EC 5.4.99.63). Catalysed by ethylmalonyl-CoA mutase: ecm (ROLI_006680).
7) (2S)-Methylsuccinyl-CoA <=> 2-Methylfumaryl-CoA. (2S)-Methylsuccinyl-CoA + Electron-transferring flavoprotein <=> 2-Methylfumaryl-CoA + Reduced electron-transferring flavoprotein (R09293, EC 1.3.8.12). Catalysed by (2S)-methylsuccinyl-CoA dehydrogenase: mcd (ROLI_004860).
8) 2-Methylfumaryl-CoA <=> L-erythro-3-Methylmalyl-CoA. L-erythro-3-Methylmalyl-CoA <=> 2-Methylfumaryl-CoA + H2O (R05076, EC 4.2.1.148). Catalysed by 2-methylfumaryl-CoA hydratase: mch (ROLI_007960).
9) L-erythro-3-Methylmalyl-CoA <=> Propanoyl-CoA + Glyoxylate. Propanoyl-CoA + Glyoxylate <=> L-erythro-3-Methylmalyl-CoA (R00934, EC 4.1.3.24). Catalysed by malyl-CoA/(S)-citramalyl-CoA lyase: mcl1_1 (ROLI_001060), mcl1_2 (ROLI_003020).
10) Glyoxylate <=> L-Malyl-CoA. L-Malyl-CoA <=> Acetyl-CoA + Glyoxylate (R00473, EC 4.1.3.24). Catalysed by malyl-CoA/(S)-citramalyl-CoA lyase: mcl1_1, mcl1_2.
11) L-Malyl-CoA <=> (S)-Malate. L-Malyl-CoA + H2O <=> (S)-Malate + CoA (R10612, EC 3.1.2.30). Catalysed by (3S)-malyl-CoA thioesterase: mcl2 (ROLI_007930).
12) From the product of step 9: Propanoyl-CoA <=> (S)-Methylmalonyl-CoA. ATP + Propanoyl-CoA + HCO3- <=> ADP + Orthophosphate + (S)-Methylmalonyl-CoA (R01859, EC 6.4.1.3). Catalysed by propionyl-CoA carboxylase alpha subunit: accA1_2 (ROLI_029070); propionyl-CoA carboxylase beta subunit: pccB (ROLI_029130).
13) (S)-Methylmalonyl-CoA <=> (R)-Methylmalonyl-CoA. (R)-Methylmalonyl-CoA <=> (S)-Methylmalonyl-CoA (R02765, EC 5.1.99.1). Catalysed by methylmalonyl-CoA/ethylmalonyl-CoA epimerase: epi.
14) (R)-Methylmalonyl-CoA <=> Succinyl-CoA (R00833, EC 5.4.99.2). Catalysed by methylmalonyl-CoA mutase: mcm (ROLI_029040).

[Pentose phosphate pathway, non-oxidative phase, fructose-6P => ribose-5P (module M00007, complete in this genome)]
1) D-Fructose 6-phosphate + D-Glyceraldehyde 3-phosphate <=> D-Erythrose 4-phosphate + D-Xylulose 5-phosphate (R01067, EC 2.2.1.1). Catalysed by transketolase: tktA (ROLI_019700).
2) D-Erythrose 4-phosphate + D-Fructose 6-phosphate <=> Sedoheptulose 7-phosphate + D-Glyceraldehyde 3-phosphate. Sedoheptulose 7-phosphate + D-Glyceraldehyde 3-phosphate <=> D-Erythrose 4-phosphate + D-Fructose 6-phosphate (R08575, EC 2.2.1.2). Catalysed by transaldolase: tal (ROLI_026360).
3) Sedoheptulose 7-phosphate + D-Glyceraldehyde 3-phosphate <=> D-Ribose 5-phosphate + D-Xylulose 5-phosphate (R01641, EC 2.2.1.1). Catalysed by transketolase: tktA.
4) D-Xylulose 5-phosphate <=> D-Ribulose 5-phosphate. D-Ribulose 5-phosphate <=> D-Xylulose 5-phosphate (R01529, EC 5.1.3.1). Catalysed by ribulose-phosphate 3-epimerase: rpe (ROLI_031500).
5) D-Ribulose 5-phosphate <=> D-Ribose 5-phosphate. D-Ribose 5-phosphate <=> D-Ribulose 5-phosphate (R01056, EC 5.3.1.6). Catalysed by ribose 5-phosphate isomerase A: rpiA (ROLI_008300).

[Entner-Doudoroff pathway, glucose-6P => glyceraldehyde-3P + pyruvate (module M00008, complete in this genome)]
1) beta-D-Glucose 6-phosphate <=> D-Glucono-1,5-lactone 6-phosphate. beta-D-Glucose 6-phosphate + NADP+ <=> D-Glucono-1,5-lactone 6-phosphate + NADPH + H+ (R02736, EC 1.1.1.363, 1.1.1.49). Catalysed by glucose-6-phosphate 1-dehydrogenase: zwf (ROLI_021350).
2) D-Glucono-1,5-lactone 6-phosphate <=> 6-Phospho-D-gluconate. D-Glucono-1,5-lactone 6-phosphate + H2O <=> 6-Phospho-D-gluconate (R02035, EC 3.1.1.31). Catalysed by 6-phosphogluconolactonase: pgl (ROLI_021340).
3) 6-Phospho-D-gluconate <=> 2-Dehydro-3-deoxy-6-phospho-D-gluconate. 6-Phospho-D-gluconate <=> 2-Dehydro-3-deoxy-6-phospho-D-gluconate + H2O (R02036, EC 4.2.1.12). Catalysed by phosphogluconate dehydratase: edd (ROLI_017180).
4) 2-Dehydro-3-deoxy-6-phospho-D-gluconate <=> D-Glyceraldehyde 3-phosphate + Pyruvate (R05605, EC 4.1.2.14). Catalysed by 2-dehydro-3-deoxyphosphogluconate aldolase / (4S)-4-hydroxy-2-oxoglutarate aldolase: eda (ROLI_017190).

[CAM (Crassulacean acid metabolism), dark (module M00168, complete in this genome)]
1) Phosphoenolpyruvate + CO2 <=> Oxaloacetate. Orthophosphate + Oxaloacetate <=> H2O + Phosphoenolpyruvate + CO2 (R00345, EC 4.1.1.31). Catalysed by phosphoenolpyruvate carboxylase: ppc (ROLI_001120).
2) Oxaloacetate <=> (S)-Malate. (S)-Malate + NAD+ <=> Oxaloacetate + NADH + H+ (R00342, EC 1.1.1.37). Catalysed by malate dehydrogenase: mdh_1 (ROLI_007900).

[CAM (Crassulacean acid metabolism), light (module M00169, complete in this genome)]
1) (S)-Malate <=> Pyruvate + CO2. (S)-Malate + NADP+ <=> Pyruvate + CO2 + NADPH + H+ (R00216, EC 1.1.1.40). Catalysed by malate dehydrogenase (oxaloacetate-decarboxylating)(NADP+): maeB (ROLI_032600), tme (ROLI_043790).
2) Pyruvate <=> Phosphoenolpyruvate. ATP + Pyruvate + Orthophosphate <=> AMP + Phosphoenolpyruvate + Diphosphate (R00206, EC 2.7.9.1). Catalysed by pyruvate, orthophosphate dikinase: ppdK (ROLI_008590).

[3-Hydroxypropionate bi-cycle (module M00376, partly present)]
1) Acetyl-CoA <=> Malonyl-CoA. ATP + Acetyl-CoA + HCO3- <=> ADP + Orthophosphate + Malonyl-CoA (R00742, EC 6.4.1.2). Catalysed by acetyl-CoA carboxylase, biotin carboxylase subunit: accC (ROLI_017710); acetyl-CoA carboxylase carboxyl transferase subunit beta: accD (ROLI_039890); acetyl-CoA carboxylase biotin carboxyl carrier protein: accB (ROLI_017720).
2) Malonyl-CoA <=> 3-Oxopropanoate. Reaction R00740. No gene is listed for this step.
3) 3-Oxopropanoate <=> 3-Hydroxypropanoate. Reaction R09289. No gene is listed for this step.
4) 3-Hydroxypropanoate <=> 3-Hydroxypropionyl-CoA. Reaction R09286. No gene is listed for this step.
5) 3-Hydroxypropionyl-CoA <=> Propenoyl-CoA. 3-Hydroxypropionyl-CoA <=> Propenoyl-CoA + H2O (R03045, EC 4.2.1.17). Catalysed by 3-hydroxyacyl-CoA dehydrogenase / enoyl-CoA hydratase / 3-hydroxybutyryl-CoA epimerase: fadJ_2 (ROLI_032520).
6) Propenoyl-CoA <=> Propanoyl-CoA. Propanoyl-CoA + NADP+ <=> Propenoyl-CoA + NADPH + H+ (R00919, EC 1.3.1.-). Catalysed by acrylyl-CoA reductase (NADPH): acuI (ROLI_023630).
7) Propanoyl-CoA <=> (S)-Methylmalonyl-CoA. Reaction R01859 (accA1_2, pccB), as in step 12 of module M00373.
8) (S)-Methylmalonyl-CoA <=> (R)-Methylmalonyl-CoA. Reaction R02765 (epi), as in step 13 of module M00373.
9) (R)-Methylmalonyl-CoA <=> Succinyl-CoA. Reaction R00833 (mcm), as in step 14 of module M00373.
10) Succinyl-CoA <=> Succinate. Reaction R00406. No gene is listed for this step.
11) Succinate <=> Fumarate. Quinone + Succinate <=> Hydroquinone + Fumarate (R02164, EC 1.3.5.1). Catalysed by succinate dehydrogenase flavoprotein subunit: sdhA (ROLI_006630); succinate dehydrogenase iron-sulfur subunit: sdhB (ROLI_006650); succinate dehydrogenase cytochrome b subunit: sdhC (ROLI_006610); succinate dehydrogenase membrane anchor subunit: ROLI_006620; succinate dehydrogenase flavoprotein subunit: frdA (ROLI_016460); succinate dehydrogenase iron-sulfur subunit: frdB (ROLI_016430); succinate dehydrogenase subunit C: ROLI_016440; succinate dehydrogenase subunit D: ROLI_016450.
12) Fumarate <=> (S)-Malate. (S)-Malate <=> Fumarate + H2O (R01082, EC 4.2.1.2). Catalysed by fumarate hydratase, class II: fumC (ROLI_023770).
13) (S)-Malate <=> L-Malyl-CoA. Reaction R00406. No gene is listed for this step.
14) L-Malyl-CoA <=> Acetyl-CoA + Glyoxylate. Reaction R00473 (mcl1_1, mcl1_2), as in step 10 of module M00373.
15) From the product of step 6: Propanoyl-CoA <=> L-erythro-3-Methylmalyl-CoA. Reaction R00934 (mcl1_1, mcl1_2), as in step 9 of module M00373.
16) L-erythro-3-Methylmalyl-CoA <=> 2-Methylfumaryl-CoA. Reaction R05076 (mch), as in step 8 of module M00373.
17) 2-Methylfumaryl-CoA <=> 3-Methylfumaryl-CoA (R09283, EC 5.4.1.3). Catalysed by 2-methylfumaryl-CoA isomerase: mct (ROLI_015250).
18) 3-Methylfumaryl-CoA <=> (3S)-Citramalyl-CoA. 3-Methylfumaryl-CoA + H2O <=> (3S)-Citramalyl-CoA (R09282, EC 4.2.1.153). Catalysed by 3-methylfumaryl-CoA hydratase: ROLI_015240.
19) (3S)-Citramalyl-CoA <=> Acetyl-CoA + Pyruvate (R00237, EC 4.1.3.25). Catalysed by malyl-CoA/(S)-citramalyl-CoA lyase: mcl1_1, mcl1_2.

[Reductive pentose phosphate cycle (Calvin cycle) (module M00165, partly present)]
1) CO2 + D-Ribulose 1,5-bisphosphate <=> 3-Phospho-D-glycerate. Reaction R00024. No gene is listed for this step.
2) 3-Phospho-D-glycerate <=> 3-Phospho-D-glyceroyl phosphate. ATP + 3-Phospho-D-glycerate <=> ADP + 3-Phospho-D-glyceroyl phosphate (R01512, EC 2.7.2.3). Catalysed by phosphoglycerate kinase: pgk (ROLI_010970).
3) 3-Phospho-D-glyceroyl phosphate <=> D-Glyceraldehyde 3-phosphate. D-Glyceraldehyde 3-phosphate + Orthophosphate + NAD+ <=> 3-Phospho-D-glyceroyl phosphate + NADH + H+ (R01061, EC 1.2.1.12). Catalysed by glyceraldehyde 3-phosphate dehydrogenase (phosphorylating): gapA (ROLI_017170), gap (ROLI_024180), gap1 (ROLI_024190).
4) D-Glyceraldehyde 3-phosphate <=> Glycerone phosphate (R01015, EC 5.3.1.1). Catalysed by triosephosphate isomerase (TIM): tpiA (ROLI_019940).
5) D-Glyceraldehyde 3-phosphate + Glycerone phosphate <=> D-Fructose 1,6-bisphosphate. D-Fructose 1,6-bisphosphate <=> Glycerone phosphate + D-Glyceraldehyde 3-phosphate (R01068, EC 4.1.2.13). Catalysed by fructose-bisphosphate aldolase, class I: fda (ROLI_023800); fructose-bisphosphate aldolase, class II: fbaA (ROLI_015920).
6) D-Fructose 1,6-bisphosphate <=> D-Fructose 6-phosphate. D-Fructose 1,6-bisphosphate + H2O <=> D-Fructose 6-phosphate + Orthophosphate (R00762, EC 3.1.3.11). Catalysed by fructose-1,6-bisphosphatase II / sedoheptulose-1,7-bisphosphatase: glpX (ROLI_012850).
7) D-Fructose 6-phosphate + D-Glyceraldehyde 3-phosphate <=> D-Erythrose 4-phosphate + D-Xylulose 5-phosphate. Reaction R01067 (tktA), as in step 1 of module M00007.
8) D-Erythrose 4-phosphate + Glycerone phosphate <=> Sedoheptulose 1,7-bisphosphate. Sedoheptulose 1,7-bisphosphate <=> Glycerone phosphate + D-Erythrose 4-phosphate (R01829, EC 4.1.2.13). Catalysed by fructose-bisphosphate aldolase, class I: fda; fructose-bisphosphate aldolase, class II: fbaA.
9) From the product of step 7: D-Erythrose 4-phosphate + D-Fructose 6-phosphate <=> Sedoheptulose 7-phosphate + D-Glyceraldehyde 3-phosphate. Reaction R08575 (tal), as in step 2 of module M00007.
10) From the product of step 8: Sedoheptulose 1,7-bisphosphate <=> Sedoheptulose 7-phosphate. Sedoheptulose 1,7-bisphosphate + H2O <=> Sedoheptulose 7-phosphate + Orthophosphate (R01845, EC 3.1.3.11, 3.1.3.37). Catalysed by fructose-1,6-bisphosphatase II / sedoheptulose-1,7-bisphosphatase: glpX.
11) Sedoheptulose 7-phosphate + D-Glyceraldehyde 3-phosphate <=> D-Ribose 5-phosphate + D-Xylulose 5-phosphate. Reaction R01641 (tktA), as in step 3 of module M00007.
12) D-Ribose 5-phosphate <=> D-Ribulose 5-phosphate. Reaction R01056 (rpiA), as in step 5 of module M00007.
13) From the product of step 11: D-Xylulose 5-phosphate <=> D-Ribulose 5-phosphate. Reaction R01529 (rpe), as in step 4 of module M00007.
14) D-Ribulose 5-phosphate <=> D-Ribulose 1,5-bisphosphate. Reaction R01523. No gene is listed for this step.

[Methylaspartate cycle (module M00740, partly present)]
1) Oxaloacetate + Acetyl-CoA <=> Citrate. Citrate + CoA <=> Acetyl-CoA + H2O + Oxaloacetate (R00351, EC 2.3.3.1). Catalysed by citrate synthase: gltA (ROLI_018440).
2) Citrate <=> cis-Aconitate. Citrate <=> cis-Aconitate + H2O (R01325, EC 4.2.1.3). Catalysed by aconitate hydratase 2 / 2-methylisocitrate dehydratase: acnB (ROLI_002330); aconitate hydratase A / 2-methylisocitrate dehydratase: acnA (ROLI_027910).
3) cis-Aconitate <=> Isocitrate. Isocitrate <=> cis-Aconitate + H2O (R01900, EC 4.2.1.3). Catalysed by aconitate hydratase 2 / 2-methylisocitrate dehydratase: acnB; aconitate hydratase A / 2-methylisocitrate dehydratase: acnA.
4) Isocitrate <=> Oxalosuccinate. Isocitrate + NADP+ <=> Oxalosuccinate + NADPH + H+ (R01899, EC 1.1.1.42). Catalysed by isocitrate dehydrogenase: icd_1 (ROLI_021150), icd_2 (ROLI_035150).
5) Oxalosuccinate <=> 2-Oxoglutarate. Oxalosuccinate <=> 2-Oxoglutarate + CO2 (R00268, EC 1.1.1.42). Catalysed by isocitrate dehydrogenase: icd_1, icd_2.
6) 2-Oxoglutarate <=> L-Glutamate. L-Glutamate + NADP+ + H2O <=> 2-Oxoglutarate + Ammonia + NADPH + H+ (R00248, EC 1.4.1.13, 1.4.1.3, 1.4.1.4). Catalysed by glutamate dehydrogenase (NAD(P)+): gdhA_1 (ROLI_024980); glutamate dehydrogenase (NADP+): gdhA_2 (ROLI_029630); glutamate synthase (NADPH) large chain: gltB (ROLI_005170); glutamate synthase (NADPH) small chain: gltD (ROLI_005140).
7) L-Glutamate <=> L-threo-3-Methylaspartate. Reaction R00262. No gene is listed for this step.
8) L-threo-3-Methylaspartate <=> Mesaconate. Reaction R03696. No gene is listed for this step.
9) Mesaconate <=> 2-Methylfumaryl-CoA. Reaction R10904. No gene is listed for this step.
10) 2-Methylfumaryl-CoA <=> L-erythro-3-Methylmalyl-CoA. Reaction R05076 (mch), as in step 8 of module M00373.
11) L-erythro-3-Methylmalyl-CoA <=> Glyoxylate. Reaction R00934 (mcl1_1, mcl1_2), as in step 9 of module M00373.
12) Glyoxylate + Acetyl-CoA <=> L-Malyl-CoA. Reaction R00473 (mcl1_1, mcl1_2), as in step 10 of module M00373.
13) L-Malyl-CoA <=> (S)-Malate. Reaction R10612 (mcl2), as in step 11 of module M00373.
14) (S)-Malate <=> Oxaloacetate. Reaction R00342 (mdh_1), as in step 2 of module M00168.

[Pentose phosphate pathway (Pentose phosphate cycle) (module M00004, partly present)]
1) beta-D-Glucose 6-phosphate <=> D-Glucono-1,5-lactone 6-phosphate. Reaction R02736 (zwf), as in step 1 of module M00008. Alternatively: beta-D-Glucose 6-phosphate + NAD+ <=> D-Glucono-1,5-lactone 6-phosphate + NADH + H+ (R10907, EC 1.1.1.363). Catalysed by glucose-6-phosphate 1-dehydrogenase: zwf.
2) D-Glucono-1,5-lactone 6-phosphate <=> 6-Phospho-D-gluconate. Reaction R02035 (pgl), as in step 2 of module M00008.
3) 6-Phospho-D-gluconate <=> D-Ribulose 5-phosphate. Reaction R01528 or R10221. No gene is listed for this step.
4) D-Ribulose 5-phosphate <=> D-Xylulose 5-phosphate. Reaction R01529 (rpe), as in step 4 of module M00007.
5) From the product of step 3: D-Ribulose 5-phosphate <=> D-Ribose 5-phosphate. Reaction R01056 (rpiA), as in step 5 of module M00007.
6) D-Ribose 5-phosphate + D-Xylulose 5-phosphate <=> Sedoheptulose 7-phosphate + D-Glyceraldehyde 3-phosphate. Reaction R01641 (tktA), as in step 3 of module M00007.
7) Sedoheptulose 7-phosphate + D-Glyceraldehyde 3-phosphate <=> D-Erythrose 4-phosphate + D-Fructose 6-phosphate. Reaction R08575 (tal), as in step 2 of module M00007.
8) D-Erythrose 4-phosphate + D-Xylulose 5-phosphate <=> D-Fructose 6-phosphate + D-Glyceraldehyde 3-phosphate. Reaction R01067 (tktA), as in step 1 of module M00007.
9) D-Fructose 6-phosphate <=> alpha-D-Glucose 6-phosphate. alpha-D-Glucose 6-phosphate <=> D-Fructose 6-phosphate (R13199, EC 5.3.1.9). Catalysed by glucose-6-phosphate isomerase: pgi (ROLI_021330).
10) alpha-D-Glucose 6-phosphate <=> beta-D-Glucose 6-phosphate (R02739, EC 5.3.1.9). Catalysed by glucose-6-phosphate isomerase: pgi.

[Reductive citrate cycle (Arnon-Buchanan cycle) (module M00173, partly present)]
1) Acetyl-CoA <=> Pyruvate. Reaction R01196 or R10866. No gene is listed for this step.
2) Pyruvate <=> Phosphoenolpyruvate. Reaction R00206 (ppdK), as in step 2 of module M00169.
3) Phosphoenolpyruvate <=> Oxaloacetate. Reaction R00345 (ppc), as in step 1 of module M00168.
* Alternative to steps 2-3: Pyruvate <=> Oxaloacetate. ATP + Pyruvate + HCO3- <=> ADP + Orthophosphate + Oxaloacetate (R00344, EC 6.4.1.1). Catalysed by pyruvate carboxylase: pycA (ROLI_009940).
4) Oxaloacetate <=> (S)-Malate. Reaction R00342 (mdh_1), as in step 2 of module M00168.
5) (S)-Malate <=> Fumarate. Reaction R01082 (fumC), as in step 12 of module M00376.
6) Fumarate <=> Succinate. Reaction R02164 (sdhA, sdhB, sdhC, ROLI_006620, frdA, frdB, ROLI_016440, ROLI_016450), as in step 11 of module M00376.
7) Succinate <=> Succinyl-CoA. ATP + Succinate + CoA <=> ADP + Orthophosphate + Succinyl-CoA (R00405, EC 6.2.1.5). Catalysed by succinyl-CoA synthetase alpha subunit: sucD_2 (ROLI_007820); succinyl-CoA synthetase beta subunit: sucC_2 (ROLI_007880).
8) Succinyl-CoA <=> 2-Oxoglutarate. Reaction R01197. No gene is listed for this step.
9) 2-Oxoglutarate <=> Isocitrate. Isocitrate + NADP+ <=> 2-Oxoglutarate + CO2 + NADPH + H+ (R00267, EC 1.1.1.42). Catalysed by isocitrate dehydrogenase: icd_1, icd_2.
10) Isocitrate <=> cis-Aconitate. Reaction R01900 (acnB, acnA), as in step 3 of module M00740.
11) cis-Aconitate <=> Citrate. Reaction R01325 (acnB, acnA), as in step 2 of module M00740.
12) Citrate <=> (3S)-Citryl-CoA. Reaction R01322. No gene is listed for this step.
13) (3S)-Citryl-CoA <=> Oxaloacetate + Acetyl-CoA. Reaction R00354. No gene is listed for this step.

[Formaldehyde assimilation, serine pathway (module M00346, partly present)]
1) Glycine <=> L-Serine. 5,10-Methylenetetrahydrofolate + Glycine + H2O <=> Tetrahydrofolate + L-Serine (R00945, EC 2.1.2.1). Catalysed by glycine hydroxymethyltransferase: glyA2_1 (ROLI_001130), glyA2_2 (ROLI_032670).
2) L-Serine <=> Hydroxypyruvate. L-Serine + Glyoxylate <=> Hydroxypyruvate + Glycine (R00588, EC 2.6.1.45). Catalysed by alanine-glyoxylate transaminase / serine-glyoxylate transaminase / serine-pyruvate transaminase: sgaA_1 (ROLI_015200), sgaA_3 (ROLI_025320), sgaA_4 (ROLI_028300).
3) Hydroxypyruvate <=> D-Glycerate. D-Glycerate + NAD+ <=> Hydroxypyruvate + NADH + H+ (R01388, EC 1.1.1.26, 1.1.1.81). Catalysed by glyoxylate reductase: ROLI_032950; glyoxylate/hydroxypyruvate reductase: ghrA (ROLI_036050).
4) D-Glycerate <=> 2-Phospho-D-glycerate. D-Glycerate + ATP <=> 2-Phospho-D-glycerate + ADP (R08572, EC 2.7.1.165). Catalysed by glycerate 2-kinase: ROLI_009060.
5) 2-Phospho-D-glycerate <=> Phosphoenolpyruvate. 2-Phospho-D-glycerate <=> Phosphoenolpyruvate + H2O (R00658, EC 4.2.1.11). Catalysed by enolase 1/2/3: eno (ROLI_019260).
6) Phosphoenolpyruvate <=> Oxaloacetate. Reaction R00345 (ppc), as in step 1 of module M00168.
7) Oxaloacetate <=> (S)-Malate. Reaction R00342 (mdh_1), as in step 2 of module M00168.
8) (S)-Malate <=> L-Malyl-CoA. ATP + (S)-Malate + CoA <=> ADP + Orthophosphate + L-Malyl-CoA (R01256, EC 6.2.1.9). Catalysed by malate-CoA ligase subunit alpha: sucD_1 (ROLI_001100), sucD_3 (ROLI_015230); malate-CoA ligase subunit beta: sucC_1 (ROLI_001090), sucC_3 (ROLI_015220).
9) L-Malyl-CoA <=> Glyoxylate. Reaction R00473 (mcl1_1, mcl1_2), as in step 10 of module M00373.
10) Glyoxylate <=> Glycine. Reaction R00588 (sgaA_1, sgaA_3, sgaA_4), as in step 2 of module M00346.

[Phenylacetate degradation, phenylaxetate => acetyl-CoA/succinyl-CoA (module M00878, partly present)]
1) Phenylacetic acid <=> Phenylacetyl-CoA. ATP + Phenylacetic acid + CoA <=> AMP + Diphosphate + Phenylacetyl-CoA (R02539, EC 6.2.1.30). Catalysed by phenylacetate-CoA ligase: paaK (ROLI_039130).
2) Phenylacetyl-CoA <=> 2-(1,2-Epoxy-1,2-dihydrophenyl)acetyl-CoA. Phenylacetyl-CoA + Oxygen + NADPH + H+ <=> 2-(1,2-Epoxy-1,2-dihydrophenyl)acetyl-CoA + H2O + NADP+ (R09838, EC 1.14.13.149). Catalysed by ring-1,2-phenylacetyl-CoA epoxidase subunit PaaA: paaA_1 (ROLI_039060); ring-1,2-phenylacetyl-CoA epoxidase subunit PaaB: paaB (ROLI_039070); ring-1,2-phenylacetyl-CoA epoxidase subunit PaaC: paaC (ROLI_039080); ring-1,2-phenylacetyl-CoA epoxidase subunit PaaD: paaD (ROLI_039090); ring-1,2-phenylacetyl-CoA epoxidase subunit PaaE: paaE (ROLI_039100).
3) 2-(1,2-Epoxy-1,2-dihydrophenyl)acetyl-CoA <=> 2-Oxepin-2(3H)-ylideneacetyl-CoA (R09837, EC 5.3.3.18). Catalysed by 2-(1,2-epoxy-1,2-dihydrophenyl)acetyl-CoA isomerase: paaG (ROLI_018430).
4) 2-Oxepin-2(3H)-ylideneacetyl-CoA <=> 3-Oxo-5,6-dehydrosuberyl-CoA semialdehyde. 2-Oxepin-2(3H)-ylideneacetyl-CoA + H2O <=> 3-Oxo-5,6-dehydrosuberyl-CoA semialdehyde (R09836, EC 3.3.2.12). Catalysed by oxepin-CoA hydrolase / 3-oxo-5,6-dehydrosuberyl-CoA semialdehyde dehydrogenase: paaZ (ROLI_039150).
5) 3-Oxo-5,6-dehydrosuberyl-CoA semialdehyde <=> 3-Oxo-5,6-dehydrosuberyl-CoA. 3-Oxo-5,6-dehydrosuberyl-CoA semialdehyde + NADP+ + H2O <=> 3-Oxo-5,6-dehydrosuberyl-CoA + NADPH + H+ (R09820, EC 1.2.1.91). Catalysed by oxepin-CoA hydrolase / 3-oxo-5,6-dehydrosuberyl-CoA semialdehyde dehydrogenase: paaZ.
6) 3-Oxo-5,6-dehydrosuberyl-CoA <=> 5-Carboxy-2-pentenoyl-CoA. 3-Oxo-5,6-dehydrosuberyl-CoA + CoA <=> 5-Carboxy-2-pentenoyl-CoA + Acetyl-CoA (R09839, EC 2.3.1.223). Catalysed by 2-(1,2-epoxy-1,2-dihydrophenyl)acetyl-CoA isomerase: paaG.
7) 5-Carboxy-2-pentenoyl-CoA <=> (3S)-3-Hydroxyadipyl-CoA. 5-Carboxy-2-pentenoyl-CoA + H2O <=> (3S)-3-Hydroxyadipyl-CoA (R06942, EC 4.2.1.17). Catalysed by 3-hydroxyacyl-CoA dehydrogenase / enoyl-CoA hydratase / 3-hydroxybutyryl-CoA epimerase: fadJ_2.
8) (3S)-3-Hydroxyadipyl-CoA <=> 3-Oxoadipyl-CoA. (3S)-3-Hydroxyadipyl-CoA + NAD+ <=> 3-Oxoadipyl-CoA + NADH + H+ (R06941, EC 1.1.1.157, 1.1.1.35). Catalysed by 3-hydroxybutyryl-CoA dehydrogenase: mmgB (ROLI_004980); 3-hydroxyacyl-CoA dehydrogenase / enoyl-CoA hydratase / 3-hydroxybutyryl-CoA epimerase: fadJ_2.
9) 3-Oxoadipyl-CoA <=> Succinyl-CoA. Succinyl-CoA + Acetyl-CoA <=> CoA + 3-Oxoadipyl-CoA (R00829, EC 2.3.1.174). Catalysed by 3-oxoadipyl-CoA thiolase: pcaF (ROLI_039050).

[Lysine degradation, bacteria, L-lysine => glutarate => succinate/acetyl-CoA (module M00957, partly present)]
1) L-Lysine <=> 5-Aminopentanamide. Reaction R00449. No gene is listed for this step.
2) 5-Aminopentanamide <=> 5-Aminopentanoate. Reaction R02273. No gene is listed for this step.
3) 5-Aminopentanoate <=> 5-Oxopentanoate. 5-Aminopentanoate + 2-Oxoglutarate <=> 5-Oxopentanoate + L-Glutamate (R02274, EC 2.6.1.48). Catalysed by 4-aminobutyrate aminotransferase / (S)-3-amino-2-methylpropionate transaminase / 5-aminovalerate transaminase: davT (ROLI_040550).
4) 5-Oxopentanoate <=> Glutarate. 5-Oxopentanoate + NAD+ + H2O <=> Glutarate + NADH + H+ (R02401, EC 1.2.1.20). Catalysed by succinate-semialdehyde dehydrogenase / glutarate-semialdehyde dehydrogenase: davD (ROLI_001680), gabD1 (ROLI_047430).
5) Glutarate + 2-Oxoglutarate <=> (S)-2-Hydroxyglutarate + Succinate. Reaction R12216. No gene is listed for this step.
6) (S)-2-Hydroxyglutarate <=> 2-Oxoglutarate. Reaction R12217. No gene is listed for this step.
7) From the product of step 4: Glutarate <=> Glutaryl-CoA. Glutarate + Succinyl-CoA <=> Glutaryl-CoA + Succinate (R13035, EC 2.8.3.-). Catalysed by glutaryl-CoA transferase: uctC_2 (ROLI_037630).
8) Glutaryl-CoA <=> Crotonoyl-CoA. Glutaryl-CoA + Electron-transferring flavoprotein <=> Crotonoyl-CoA + Reduced electron-transferring flavoprotein + CO2 (R02488, EC 1.3.8.6). Catalysed by glutaryl-CoA dehydrogenase: acdA_2 (ROLI_032350).
9) Crotonoyl-CoA <=> (S)-3-Hydroxybutanoyl-CoA. (S)-3-Hydroxybutanoyl-CoA <=> Crotonoyl-CoA + H2O (R03026, EC 4.2.1.17). Catalysed by 3-hydroxyacyl-CoA dehydrogenase / enoyl-CoA hydratase / 3-hydroxybutyryl-CoA epimerase: fadJ_2.
10) (S)-3-Hydroxybutanoyl-CoA <=> Acetoacetyl-CoA. (S)-3-Hydroxybutanoyl-CoA + NAD+ <=> Acetoacetyl-CoA + NADH + H+ (R01975, EC 1.1.1.35). Catalysed by 3-hydroxyacyl-CoA dehydrogenase / enoyl-CoA hydratase / 3-hydroxybutyryl-CoA epimerase: fadJ_2; 3-hydroxyacyl-CoA dehydrogenase: fadJ_1 (ROLI_031590).
11) Acetoacetyl-CoA <=> Acetyl-CoA. Reaction R00238 (thlA, phaA_1, phaA_2, fadA, bktB), as in step 1 of module M00373.

[Ectoine biosynthesis, aspartate => ectoine (module M00033, partly present)]
1) L-Aspartate <=> 4-Phospho-L-aspartate. ATP + L-Aspartate <=> ADP + 4-Phospho-L-aspartate (R00480, EC 2.7.2.4). Catalysed by aspartate kinase: lysC (ROLI_025670).
2) 4-Phospho-L-aspartate <=> L-Aspartate 4-semialdehyde. L-Aspartate 4-semialdehyde + Orthophosphate + NADP+ <=> 4-Phospho-L-aspartate + NADPH + H+ (R02291, EC 1.2.1.11). Catalysed by aspartate-semialdehyde dehydrogenase: asd2 (ROLI_039670).
3) L-Aspartate 4-semialdehyde <=> L-2,4-Diaminobutanoate. L-Glutamate + L-Aspartate 4-semialdehyde <=> 2-Oxoglutarate + L-2,4-Diaminobutanoate (R06977, EC 2.6.1.76). Catalysed by L-2,4-diaminobutyrate transaminase: spuC_2 (ROLI_015770).
4) L-2,4-Diaminobutanoate <=> N(gamma)-Acetyldiaminobutyrate. Reaction R06978. No gene is listed for this step.
5) N(gamma)-Acetyldiaminobutyrate <=> Ectoine. N(gamma)-Acetyldiaminobutyrate <=> H2O + Ectoine (R06979, EC 4.2.1.108). Catalysed by L-ectoine synthase: ectC (ROLI_031160).

[Denitrification, nitrate => nitrogen (module M00529, partly present)]
1) Nitrate <=> Nitrite. Reaction R00798. No gene is listed for this step.
2) Nitrite <=> Nitric oxide. Nitric oxide + H2O + Ferricytochrome c <=> Nitrite + Ferrocytochrome c + H+ (R00783, EC 1.7.2.1). Catalysed by nitrite reductase (NO-forming) / hydroxylamine reductase: nirS_2 (ROLI_002080). Alternatively: Nitric oxide + H2O + Oxidized azurin <=> Nitrite + Reduced azurin + H+ (R00785, EC 1.7.2.1). Catalysed by nitrite reductase (NO-forming) / hydroxylamine reductase: nirS_2.
3) Nitric oxide <=> Nitrous oxide. 2 Nitric oxide + 2 Ferrocytochrome c + 2 H+ <=> Nitrous oxide + 2 Ferricytochrome c + H2O (R00294, EC 1.7.2.5). Catalysed by nitric oxide reductase subunit C: norC (ROLI_002110); nitric oxide reductase subunit B: norB (ROLI_002120).
4) Nitrous oxide <=> Nitrogen. Nitrogen + 2 Ferricytochrome c + H2O <=> Nitrous oxide + 2 Ferrocytochrome c + 2 H+ (R02804, EC 1.7.2.4). Catalysed by nitrous-oxide reductase: nosZ (ROLI_002250).

[Galacturonate degradation, bacteria, galacturonate => pyruvate + glyceraldehyde-3P (module M00631, partly present)]
1) D-Galacturonate <=> D-Tagaturonate (R01983, EC 5.3.1.12). Catalysed by glucuronate isomerase: uxaC (ROLI_013000).
2) D-Tagaturonate <=> D-Altronate. Reaction R02555. No gene is listed for this step.
3) D-Altronate <=> 2-Dehydro-3-deoxy-D-gluconate. Reaction R01540. No gene is listed for this step.
4) 2-Dehydro-3-deoxy-D-gluconate <=> 2-Dehydro-3-deoxy-6-phospho-D-gluconate. ATP + 2-Dehydro-3-deoxy-D-gluconate <=> ADP + 2-Dehydro-3-deoxy-6-phospho-D-gluconate (R01541, EC 2.7.1.45). Catalysed by 2-dehydro-3-deoxygluconokinase: kdgK (ROLI_004030).
5) 2-Dehydro-3-deoxy-6-phospho-D-gluconate <=> Pyruvate + D-Glyceraldehyde 3-phosphate. Reaction R05605 (eda), as in step 4 of module M00008.

[Ectoine degradation, ectoine => aspartate (module M00919, partly present)]
1) Ectoine <=> N(alpha)-Acetyl-L-2,4-diaminobutyrate. Ectoine + H2O <=> N(alpha)-Acetyl-L-2,4-diaminobutyrate (R09800, EC 3.5.4.44). Catalysed by ectoine hydrolase: doeA (ROLI_015790).
2) N(alpha)-Acetyl-L-2,4-diaminobutyrate <=> L-2,4-Diaminobutanoate. N(alpha)-Acetyl-L-2,4-diaminobutyrate + H2O <=> L-2,4-Diaminobutanoate + Acetate (R09801, EC 3.5.1.125). Catalysed by N2-acetyl-L-2,4-diaminobutanoate deacetylase: doeB (ROLI_015780).
3) L-2,4-Diaminobutanoate <=> L-Aspartate 4-semialdehyde. Reaction R06977 (spuC_2), as in step 3 of module M00033.
4) L-Aspartate 4-semialdehyde <=> L-Aspartate. Reaction R09805. No gene is listed for this step.

[Dimethylsulfoniopropionate (DMSP) degradation, demethylation pathway, DMSP => methanethiol (module M00990, partly present)]
1) S,S-Dimethyl-beta-propiothetin <=> 3-(Methylthio)propanoate. S,S-Dimethyl-beta-propiothetin + Tetrahydrofolate <=> 3-(Methylthio)propanoate + 5-Methyltetrahydrofolate (R10333, EC 2.1.1.269). Catalysed by dimethylsulfoniopropionate demethylase: dmdA (ROLI_023640).
2) 3-(Methylthio)propanoate <=> 3-(Methylthio)propanoyl-CoA. ATP + 3-(Methylthio)propanoate + CoA <=> AMP + Diphosphate + 3-(Methylthio)propanoyl-CoA (R10820, EC 6.2.1.44). Catalysed by 3-(methylthio)propionyl---CoA ligase: dmdB (ROLI_021310), ROLI_032530.
3) 3-(Methylthio)propanoyl-CoA <=> 3-(Methylthio)acryloyl-CoA. 3-(Methylthio)propanoyl-CoA + Acceptor <=> 3-(Methylthio)acryloyl-CoA + Reduced acceptor (R11130, EC 1.3.99.41). Catalysed by 3-(methylsulfanyl)propanoyl-CoA dehydrogenase: dmdC_1 (ROLI_031010), dmdC_2 (ROLI_032460).
4) 3-(Methylthio)acryloyl-CoA <=> Methanethiol + Acetaldehyde. Reaction R10936. No gene is listed for this step.

[Further reactions]
* L-Lysine <=> D-Lysine (R00460, EC 5.1.1.10). Catalysed by amino-acid racemase: bar (ROLI_029810).
* trans-Cinnamate <=> cis-3-(3-Carboxyethenyl)-3,5-cyclohexadiene-1,2-diol. trans-Cinnamate + Oxygen + NADH + H+ <=> cis-3-(3-Carboxyethenyl)-3,5-cyclohexadiene-1,2-diol + NAD+ (R06783, EC 1.14.12.19). Catalysed by 3-phenylpropionate/trans-cinnamate dioxygenase ferredoxin reductase component: ddmA1 (ROLI_001920).
* trans-3-Hydroxycinnamate <=> trans-2,3-Dihydroxycinnamate. trans-3-Hydroxycinnamate + Oxygen + NADH + H+ <=> trans-2,3-Dihydroxycinnamate + H2O + NAD+ (R06787, EC 1.14.13.127). Catalysed by 3-(3-hydroxy-phenyl)propionate hydroxylase: mhpA (ROLI_009450).
* Acetyl phosphate <=> Acetyl-CoA. Acetyl-CoA + Orthophosphate <=> CoA + Acetyl phosphate (R00230, EC 2.3.1.8). Catalysed by phosphate acetyltransferase: pta (ROLI_039400).
* Acetate <=> Acetyl-CoA. ATP + Acetate + CoA <=> AMP + Diphosphate + Acetyl-CoA (R00235, EC 6.2.1.1). Catalysed by acetyl-CoA synthetase: acsA_1 (ROLI_028390).
* Formate + Tetrahydrofolate <=> 10-Formyltetrahydrofolate. Tetrahydrofolate + Formate + ATP <=> ADP + Orthophosphate + 10-Formyltetrahydrofolate (R00943, EC 6.3.4.3). Catalysed by formate--tetrahydrofolate ligase: fhs (ROLI_026150).
* 10-Formyltetrahydrofolate <=> 5,10-Methenyltetrahydrofolate. 5,10-Methenyltetrahydrofolate + H2O <=> 10-Formyltetrahydrofolate + H+ (R01655, EC 3.5.4.9). Catalysed by methylenetetrahydrofolate dehydrogenase (NADP+) / methenyltetrahydrofolate cyclohydrolase: folD (ROLI_026130).
* 5,10-Methenyltetrahydrofolate <=> 5,10-Methylenetetrahydrofolate. 5,10-Methylenetetrahydrofolate + NADP+ <=> 5,10-Methenyltetrahydrofolate + NADPH (R01220, EC 1.5.1.5). Catalysed by methylenetetrahydrofolate dehydrogenase (NADP+) / methenyltetrahydrofolate cyclohydrolase: folD.
* 5,10-Methylenetetrahydrofolate <=> 5-Methyltetrahydrofolate. 5-Methyltetrahydrofolate + NAD+ <=> 5,10-Methylenetetrahydrofolate + NADH + H+ (R07168, EC 1.5.1.54). Catalysed by methylenetetrahydrofolate reductase (NADH): ROLI_022050, metF (ROLI_025230).
* Maleic acid <=> Fumarate (R01087, EC 5.2.1.1). Catalysed by maleate isomerase: maiA (ROLI_016140).
* (2R)-3-Sulfolactate <=> 3-Sulfopyruvate. (2R)-3-Sulfolactate + NAD+ <=> 3-Sulfopyruvate + NADH + H+ (R07136, EC 1.1.1.37). Catalysed by malate dehydrogenase: mdh_1.
* 3-Sulfopyruvate <=> Sulfoacetaldehyde. 3-Sulfopyruvate <=> Sulfoacetaldehyde + CO2 (R05774, EC 4.1.1.79). Catalysed by sulfopyruvate decarboxylase subunit alpha: ROLI_015400; sulfopyruvate decarboxylase subunit beta: ROLI_015390.
* D-Galactonate <=> 2-Dehydro-3-deoxy-D-galactonate. D-Galactonate <=> 2-Dehydro-3-deoxy-D-galactonate + H2O (R03033, EC 4.2.1.6). Catalysed by galactonate dehydratase: dgoD (ROLI_032200).
* Trimethylamine <=> 2-(Methylthio)ethanesulfonate. Trimethylamine + Coenzyme M <=> 2-(Methylthio)ethanesulfonate + Dimethylamine (R09124, EC 2.1.1.250). Catalysed by trimethylamine---corrinoid protein Co-methyltransferase: mtgB_1 (ROLI_014970), mtgB_2 (ROLI_018720), mtgB_3 (ROLI_021870).
* S,S-Dimethyl-beta-propiothetin <=> Dimethyl sulfide + Acrylic acid (R02574, EC 4.4.1.3). Catalysed by dimethylpropiothetin dethiomethylase: dddP_2 (ROLI_027770).
* 3-Oxopropanoate <=> Acetyl-CoA. 3-Oxopropanoate + CoA + NAD+ <=> Acetyl-CoA + CO2 + NADH + H+ (R00705, EC 1.2.1.18, 1.2.1.27). Catalysed by malonate-semialdehyde dehydrogenase (acetylating) / methylmalonate-semialdehyde dehydrogenase: bauC (ROLI_024230).
* 3-Oxopropanoate <=> Acetyl-CoA. 3-Oxopropanoate + CoA + NADP+ <=> Acetyl-CoA + CO2 + NADPH + H+ (R00706, EC 1.2.1.18). Catalysed by malonate-semialdehyde dehydrogenase (acetylating) / methylmalonate-semialdehyde dehydrogenase: bauC.
* D-arabino-Hex-3-ulose 6-phosphate <=> D-Fructose 6-phosphate (R05339, EC 5.3.1.27). Catalysed by 6-phospho-3-hexuloisomerase: hxlB (ROLI_027110).
* Oxaloacetate <=> Phosphoenolpyruvate. ATP + Oxaloacetate <=> ADP + Phosphoenolpyruvate + CO2 (R00341, EC 4.1.1.49). Catalysed by phosphoenolpyruvate carboxykinase (ATP): pckA (ROLI_004900).
* Sulfate <=> Adenylyl sulfate. ATP + Sulfate <=> Diphosphate + Adenylyl sulfate (R00529, EC 2.7.7.4). Catalysed by sulfate adenylyltransferase: sat_cysC (ROLI_046150).
* 3'-Phosphoadenylyl sulfate <=> Sulfite. Thioredoxin + 3'-Phosphoadenylyl sulfate <=> Thioredoxin disulfide + Sulfite + Adenosine 3',5'-bisphosphate (R02021, EC 1.8.4.8). Catalysed by phosphoadenosine phosphosulfate reductase: cysH (ROLI_019850).
* Sulfite <=> Hydrogen sulfide. Hydrogen sulfide + 3 NADP+ + 3 H2O <=> Sulfite + 3 NADPH + 3 H+ (R00858, EC 1.8.1.2). Catalysed by sulfite reductase (NADPH) hemoprotein beta-component: sir (ROLI_019860).
* 2-Oxo-2,3-dihydrofuran-5-acetate <=> 3-Oxoadipate. 2-Oxo-2,3-dihydrofuran-5-acetate + H2O <=> 3-Oxoadipate (R02991, EC 3.1.1.24). Catalysed by 3-oxoadipate enol-lactonase: catD (ROLI_032160).
* Methanol <=> Formaldehyde. Methanol + 2 Ferricytochrome cL <=> Formaldehyde + 2 Ferrocytochrome cL + 2 H+ (R01146, EC 1.1.2.10). Catalysed by lanthanide-dependent methanol dehydrogenase: moxF (ROLI_041940).
* Thiosulfate <=> Sulfate. Thiosulfate + 5 H2O + 8 Ferricytochrome c <=> 2 Sulfate + 8 Ferrocytochrome c + 10 H+ (R10151). Catalysed by L-cysteine S-thiosulfotransferase: soxA_2 (ROLI_041360); L-cysteine S-thiosulfotransferase: ROLI_041390; S-sulfosulfanyl-L-cysteine sulfohydrolase: ROLI_041350; sulfane dehydrogenase subunit SoxC: ROLI_041340; sulfur-oxidizing protein SoxY: ROLI_041380, ROLI_041900, ROLI_042000; sulfur-oxidizing protein SoxZ: ROLI_041370; S-disulfanyl-L-cysteine oxidoreductase SoxD: ROLI_041330.
* Hydrogen sulfide <=> Sulfur. Hydrogen sulfide + 2 Ferricytochrome c <=> Sulfur + 2 Ferrocytochrome c + 2 H+ (R09499, EC 1.8.2.3). Catalysed by sulfide dehydrogenase [flavocytochrome c] flavoprotein chain: fccB (ROLI_041310).
* (Z)-But-2-ene-1,2,3-tricarboxylate <=> (2S,3R)-3-Hydroxybutane-1,2,3-tricarboxylate. (2S,3R)-3-Hydroxybutane-1,2,3-tricarboxylate <=> (Z)-But-2-ene-1,2,3-tricarboxylate + H2O (R04425, EC 4.2.1.99). Catalysed by aconitate hydratase 2 / 2-methylisocitrate dehydratase: acnB; aconitate hydratase A / 2-methylisocitrate dehydratase: acnA.
* Acetaldehyde <=> Acetate. Acetaldehyde + NAD+ + H2O <=> Acetate + NADH + H+ (R00710, EC 1.2.1.3). Catalysed by aldehyde dehydrogenase (NAD+): ald_2 (ROLI_003660), betB_1 (ROLI_003940), puuC_1 (ROLI_010250).
* Glycolate <=> Glyoxylate. Glycolate + NADP+ <=> Glyoxylate + NADPH + H+ (R00465, EC 1.1.1.79). Catalysed by glyoxylate/hydroxypyruvate reductase: ghrA.
